Cardiolipin Biosynthesis CL(i-14:0/a-17:0/i-16:0/i-16:0)[rac] (SMP0368797)

Organism: Homo sapiens
Category: Metabolite Pathway / Metabolic

Description:
Cardiolipin (CL) is an important component of the inner mitochondrial membrane where it constitutes about 20% of the total lipid composition. It is essential for the optimal function of numerous enzymes that are involved in mitochondrial energy metabolism (Wikipedia). Cardiolipin biosynthesis occurs mainly in the mitochondria, but there also exists an alternative synthesis route for CDP-diacylglycerol that takes place in the endoplasmic reticulum. This second route may supplement this pathway. All membrane-localized enzymes are coloured dark green in the image. First, dihydroxyacetone phosphate (or glycerone phosphate) from glycolysis is used by the cytosolic enzyme glycerol-3-phosphate dehydrogenase [NAD(+)] to synthesize sn-glycerol 3-phosphate. Second, the mitochondrial outer membrane enzyme glycerol-3-phosphate acyltransferase esterifies an acyl-group to the sn-1 position of sn-glycerol 3-phosphate to form 1-acyl-sn-glycerol 3-phosphate (lysophosphatidic acid or LPA). Third, the enzyme 1-acyl-sn-glycerol-3-phosphate acyltransferase converts LPA into phosphatidic acid (PA or 1,2-diacyl-sn-glycerol 3-phosphate) by esterifying an acyl-group to the sn-2 position of the glycerol backbone. PA is then transferred to the inner mitochondrial membrane to continue cardiolipin synthesis. Fourth, magnesium-dependent phosphatidate cytidylyltransferase catalyzes the conversion of PA into CDP-diacylglycerol. Fifth, CDP-diacylglycerol--glycerol-3-phosphate 3-phosphatidyltransferase synthesizes phosphatidylglycerophosphate (PGP). Sixth, phosphatidylglycerophosphatase and protein-tyrosine phosphatase dephosphorylates PGP to form phosphatidylglycerol (PG). Last, cardiolipin synthase catalyzes the synthesis of cardiolipin by transferring a phosphatidyl group from a second CDP-diacylglycerol to PG. It requires a divalent metal cation cofactor.

Reactions among these elements:
1. Dihydroxyacetone phosphate + NADH => Glycerol 3-phosphate + NAD; catalysed by Glycerol-3-phosphate dehydrogenase [NAD(+)], cytoplasmic (GPD1)
2. Isotetradecanoyl-CoA + Glycerol 3-phosphate => Coenzyme A + LysoPA(i-14:0/0:0); catalysed by Glycerol-3-phosphate acyltransferase (GPAM)
3. LysoPA(i-14:0/0:0) + Anteisoheptadecanoyl-CoA => PA(i-14:0/a-17:0) + Coenzyme A; catalysed by 1-Acyl-sn-glycerol-3-phosphate acyltransferase epsilon (AGPAT5)
4. Cytidine triphosphate + PA(i-14:0/a-17:0) => Pyrophosphate + CDP-DG(i-14:0/a-17:0); catalysed by Phosphatidate cytidylyltransferase 2 (CDS2)
5. CDP-DG(i-14:0/a-17:0) + Glycerol 3-phosphate => PGP(i-14:0/a-17:0) + Cytidine monophosphate; catalysed by CDP-diacylglycerol--glycerol-3-phosphate 3-phosphatidyltransferase, mitochondrial (PGS1)

Proteins:
Glycerol-3-phosphate dehydrogenase [NAD(+)], cytoplasmic (GPD1, P21695); 1-Acyl-sn-glycerol-3-phosphate acyltransferase epsilon (AGPAT5, Q9NUQ2); Phosphatidate cytidylyltransferase 2 (CDS2, O95674); CDP-diacylglycerol--glycerol-3-phosphate 3-phosphatidyltransferase, mitochondrial (PGS1, Q32NB8); Phosphatidylglycerophosphatase and protein-tyrosine phosphatase 1 (PTPMT1, Q8WUK0); Cardiolipin synthase (CRLS1, Q9UJA2); Glycerol-3-phosphate acyltransferase

Genes in the diagram:
GPAM

Metabolites:
Anteisoheptadecanoyl-CoA; CDP-DG(i-14:0/a-17:0); CDP-DG(i-16:0/i-16:0); Coenzyme A; Cytidine monophosphate; Cytidine triphosphate; Dihydroxyacetone phosphate; Glycerol 3-phosphate; Hydrogen Ion; Isotetradecanoyl-CoA; LysoPA(i-14:0/0:0); NAD; NADH; PA(i-14:0/a-17:0); PG(16:0/16:0); PGP(i-14:0/a-17:0); Phosphate; Pyrophosphate; Water

References:
PMID 16678169, PMID 21173190, PMID 22409430, PMID 16460752, PMID 24549054, PMID 7772607, PMID 14702039, PMID 17974005